Starch and sucrose metabolism - Escherichia coli O139:H28 E24377A (ETEC)
KEGG pathway ecw00500
Organism: Escherichia coli O139:H28 E24377A (ETEC) (Prokaryotes > Bacteria > Enterobacteria > Escherichia)
The steps and any description are KEGG's general ones. This genome's genes are matched to them by orthology.
Class: Metabolism > Carbohydrate metabolism

Glycogen biosynthesis, glucose-1P => glycogen/starch (module M00854, complete in this genome):
1) D-Glucose 1-phosphate => UDP-glucose. UTP + D-Glucose 1-phosphate <=> Diphosphate + UDP-glucose (R00289, EC 2.7.7.9). Catalysed by UTP--glucose-1-phosphate uridylyltransferase: galU (EcE24377A_1385), galF (EcE24377A_2334).
2) UDP-glucose => Amylose. Reaction R00292. No gene is listed for this step.
3) From the substrate of step 1: D-Glucose 1-phosphate => ADP-glucose. ATP + D-Glucose 1-phosphate <=> Diphosphate + ADP-glucose (R00948, EC 2.7.7.27). Catalysed by glucose-1-phosphate adenylyltransferase: glgC (EcE24377A_3909).
4) ADP-glucose => Amylose. ADP-glucose + Amylose <=> ADP + Amylose (R02421, EC 2.4.1.21). Catalysed by starch synthase: glgA (EcE24377A_3908).
5) Amylose <=> Starch (R02110, EC 2.4.1.18). Catalysed by 1,4-alpha-glucan branching enzyme: glgB (EcE24377A_3911).

Glycogen degradation, glycogen => glucose-6P (module M00855, complete in this genome):
1) Starch => D-Glucose 1-phosphate. Starch + Orthophosphate <=> Amylose + D-Glucose 1-phosphate (R02111, EC 2.4.1.1). Catalysed by glycogen phosphorylase: malP (EcE24377A_3893), glgP (EcE24377A_3907); 4-alpha-glucanotransferase: malQ (EcE24377A_3892); glycogen debranching enzyme: glgX (EcE24377A_3910).
2) D-Glucose 1-phosphate <=> D-Glucose 6-phosphate (R08639, EC 5.4.2.2). Catalysed by phosphoglucomutase: pgm (EcE24377A_0716).

Further reactions:
- D-Glucose => D-Glucose 6-phosphate. ATP + D-Glucose <=> ADP + D-Glucose 6-phosphate (R00299, EC 2.7.1.2). Catalysed by glucokinase: glk (EcE24377A_2678).
- alpha,alpha-Trehalose => D-Glucose. alpha,alpha-Trehalose + H2O <=> 2 D-Glucose (R00010, EC 3.2.1.28). Catalysed by alpha,alpha-trehalase: treA (EcE24377A_1343), treF (EcE24377A_4007).
- beta-D-Glucose 1-phosphate <=> D-Glucose 6-phosphate (R11310, EC 5.4.2.6). Catalysed by beta-phosphoglucomutase: pgmB (EcE24377A_1528).
- D-Glucose 6-phosphate <=> D-Fructose 6-phosphate (R00771, EC 5.3.1.9). Catalysed by glucose-6-phosphate isomerase: pgi (EcE24377A_4573).
- UDP-glucose + D-Glucose 6-phosphate => alpha,alpha'-Trehalose 6-phosphate. UDP-glucose + alpha-D-Glucose 6-phosphate <=> UDP + alpha,alpha'-Trehalose 6-phosphate (R02737, EC 2.4.1.15). Catalysed by trehalose 6-phosphate synthase: otsA (EcE24377A_2128).
- alpha,alpha'-Trehalose 6-phosphate => D-Glucose + D-Glucose 6-phosphate. H2O + alpha,alpha'-Trehalose 6-phosphate <=> D-Glucose + D-Glucose 6-phosphate (R00837, EC 3.2.1.93). Catalysed by trehalose-6-phosphate hydrolase: treC (EcE24377A_4811).
- alpha,alpha'-Trehalose 6-phosphate => alpha,alpha-Trehalose. alpha,alpha'-Trehalose 6-phosphate + H2O <=> alpha,alpha-Trehalose + Orthophosphate (R02778, EC 3.1.3.12). Catalysed by trehalose 6-phosphate phosphatase: otsB (EcE24377A_2129).
- alpha,alpha-Trehalose => alpha,alpha'-Trehalose 6-phosphate. alpha,alpha-Trehalose + Protein N(pi)-phospho-L-histidine <=> alpha,alpha'-Trehalose 6-phosphate + Protein histidine (R02780, EC 2.7.1.201). Catalysed by sugar PTS system EIIA component: crr (EcE24377A_2704); trehalose PTS system EIIBC or EIIBCA component: treB (EcE24377A_4812).
- Cellobiose => D-Glucose. Cellobiose + H2O <=> 2 D-Glucose (R00306, EC 3.2.1.21). Catalysed by beta-glucosidase: bglX (EcE24377A_2421).
- Cellobiose => 6-Phospho-beta-D-glucosyl-(1,4)-D-glucose. Protein N(pi)-phospho-L-histidine + Cellobiose <=> Protein histidine + 6-Phospho-beta-D-glucosyl-(1,4)-D-glucose (R11172, EC 2.7.1.205). Catalysed by cellobiose PTS system EIIA component: EcE24377A_1737, chbA (EcE24377A_1957); cellobiose PTS system EIIB component: EcE24377A_1739, chbB (EcE24377A_1959); cellobiose PTS system EIIC component: EcE24377A_1738, chbC (EcE24377A_1958).
- 6-Phospho-beta-D-glucosyl-(1,4)-D-glucose => D-Glucose 6-phosphate + D-Glucose. 6-Phospho-beta-D-glucosyl-(1,4)-D-glucose + H2O <=> D-Glucose + D-Glucose 6-phosphate (R00839, EC 3.2.1.86). Catalysed by 6-phospho-beta-glucosidase: chbF (EcE24377A_1955); 6-phospho-beta-glucosidase: EcE24377A_1735, ascB (EcE24377A_3001), bglA (EcE24377A_3228), EcE24377A_4230.
- Cellodextrin => Cellobiose + D-Glucose. Cellodextrin + (n-2) H2O <=> (n-2) D-Glucose + Cellobiose (R02887, EC 3.2.1.21). Catalysed by beta-glucosidase: bglX.
- Starch <=> Dextrin + Maltose (R02112, EC 3.2.1.1). Catalysed by alpha-amylase: amyA (EcE24377A_2162), malS (EcE24377A_4068).
- Maltose => D-Glucose. Maltose + H2O <=> 2 D-Glucose (R00028, EC 3.2.1.20). Catalysed by alpha-glucosidase: malZ (EcE24377A_0433).
- Maltose => Maltose 6'-phosphate. Protein N(pi)-phospho-L-histidine + Maltose <=> Protein histidine + Maltose 6'-phosphate (R04111, EC 2.7.1.208). Catalysed by alpha-glucoside PTS system EIICB component: EcE24377A_4190; sugar PTS system EIIA component: crr; maltose/glucose PTS system EIICB component: malX (EcE24377A_1829).
- Maltose => D-Glucose + Amylose. Amylose + n D-Glucose <=> n Maltose (R05196, EC 2.4.1.25). Catalysed by 4-alpha-glucanotransferase: malQ.
- Maltodextrin => Maltose. Maltodextrin + H2O <=> Maltose (R11262, EC 3.2.1.1). Catalysed by alpha-amylase: amyA, malS.
- Sucrose => D-Glucose + D-Fructose. Sucrose + H2O <=> D-Fructose + D-Glucose (R00801, EC 3.2.1.20, 3.2.1.26). Catalysed by alpha-glucosidase: malZ; beta-fructofuranosidase: EcE24377A_2649, rafD (EcE24377A_3382).
- D-Fructose => D-Fructose 6-phosphate. ATP + D-Fructose <=> ADP + D-Fructose 6-phosphate (R00760, EC 2.7.1.4). Catalysed by fructokinase: mak (EcE24377A_0421), cscK (EcE24377A_2647).
- Sucrose 6-phosphate => D-Fructose + D-Glucose 6-phosphate. Sucrose 6-phosphate + H2O <=> D-Fructose + D-Glucose 6-phosphate (R03921, EC 3.2.1.26). Catalysed by beta-fructofuranosidase: EcE24377A_2649, rafD.
- UDP-glucose => Cellulose. UDP-glucose + Cellulose <=> UDP + Cellulose (R02889, EC 2.4.1.12). Catalysed by cellulose synthase (UDP-forming): bcsA (EcE24377A_4021).
- beta-D-Glucoside => D-Glucose. beta-D-Glucoside + H2O <=> D-Glucose + ROH (R03527, EC 3.2.1.21). Catalysed by beta-glucosidase: bglX.

Modules complete in this genome:
- Glycogen degradation, glycogen => glucose-6P (M00855)
- Glycogen biosynthesis, glucose-1P => glycogen/starch (M00854)
